Pyrimidine synthesis in Bacillus cereus VD022
Subsystem of AGORA2 Bacillus cereus VD022, a genome-scale metabolic model of Bacillus cereus VD022, version 2.01. It holds 23 reactions and 25 genes.

1. Carbamoyl-Phosphate Synthase (Glutamine-Hydrolysing), EC 6.3.5.5
   2 ATP + L-glutamine + H2O + Bicarbonate → 2 ADP + Carbamoyl phosphate + L-glutamate + 2 H+ + phosphate  (cytosol)
   Genes: 718223.3.1072_4.peg or 718223.3.1073_1.peg

2. aspartate carbamoyltransferase, EC 2.1.3.2
   L-aspartate + Carbamoyl phosphate → N-Carbamoyl-L-aspartate + H+ + phosphate  (cytosol)
   Genes: 718223.3.1070_5.peg

3. Dihydroorotase, EC 3.5.2.3
   (S)-dihydroorotate + H2O ⇌ N-Carbamoyl-L-aspartate + H+  (cytosol)
   Genes: 718223.3.1071_6.peg

4. CTP Synthase (Glutamine), EC 6.3.4.2
   ATP + L-glutamine + H2O + UTP → ADP + CTP + L-glutamate + 2 H+ + phosphate  (cytosol)
   Genes: 718223.3.4869_19.peg

5. dihydoorotic acid dehydrogenase (quinone8), EC 1.3.5.2
   (S)-dihydroorotate + Ubiquinone-8 → Orotate + Ubiquinol-8  (cytosol)
   Genes: 718223.3.4298_7.peg or 718223.3.4299_7.peg or 718223.3.4300_7.peg

6. Orotidine-5-phosphate pyrophosphate phosphoribosyltransferase, EC 2.4.2.10
   Orotate + 5-Phospho-alpha-D-ribose 1-diphosphate → Orotidine 5-phosphate + Diphosphate  (cytosol)
   Genes: 718223.3.1077_13.peg

7. Orotidine-5-Phosphate Decarboxylase, EC 4.1.1.23
   H+ + Orotidine 5-phosphate → CO2 + UMP  (cytosol)
   Genes: 718223.3.1076_14.peg

8. dihydroorotic acid (menaquinone-8), EC 1.3.5.2
   (S)-dihydroorotate + Menaquinone 8 → Menaquinol 8 + Orotate  (cytosol)
   Genes: 718223.3.4298_7.peg or 718223.3.4299_7.peg or 718223.3.4300_7.peg

9. Uridine Kinase (ATP:Uridine), EC 2.7.1.213, 2.7.1.48
   ATP + Uridine → ADP + H+ + UMP  (cytosol)
   Genes: IC1_RS02800 or (WP_000106089.1 or IC1_RS09850 or WP_000537080.1 or WP_001080542.1 or IC1_RS09595 or IC1_RS08995)

10. cytidine kinase (dCTP:Cytidine), EC 2.7.1.48
   Cytidine + dCTP → CMP + dCDP + H+  (cytosol)
   Genes: IC1_RS02800

11. cytidine kinase (dUTP:Cytidine), EC 2.7.1.48
   Cytidine + dUTP → CMP + dUDP + H+  (cytosol)
   Genes: IC1_RS02800

12. cytidine kinase (dATP:Cytidine), EC 2.7.1.48
   Cytidine + dATP → CMP + dADP + H+  (cytosol)
   Genes: IC1_RS02800

13. cytidine kinase (dGTP:Cytidine), EC 2.7.1.48
   Cytidine + dGTP → CMP + dGDP + H+  (cytosol)
   Genes: IC1_RS02800

14. cytidine kinase (dTTP:Cytidine), EC 2.7.1.48
   Cytidine + dTTP → CMP + dTDP + H+  (cytosol)
   Genes: IC1_RS02800

15. uridine kinase (GTP:Uridine), EC 2.7.1.48
   GTP + Uridine → GDP + H+ + UMP  (cytosol)
   Genes: IC1_RS02800 or (IC1_RS08995 or WP_000537080.1 or WP_001080542.1 or IC1_RS09595 or IC1_RS09850 or WP_000106089.1)

16. uridine kinase (ITP:Uridine), EC 2.7.1.48
   ITP(3-) + Uridine → H+ + IDP(3-) + UMP  (cytosol)
   Genes: IC1_RS02800 or (WP_000537080.1 or WP_001080542.1 or IC1_RS09595 or IC1_RS08995 or WP_000106089.1 or IC1_RS09850)

17. uridine kinase (UTP:Uridine), EC 2.7.1.48
   Uridine + UTP → H+ + UDP + UMP  (cytosol)
   Genes: IC1_RS02800

18. uridine kinase (dCTP:Uridine), EC 2.7.1.48
   dCTP + Uridine → dCDP + H+ + UMP  (cytosol)
   Genes: IC1_RS02800

19. uridine kinase (dUTP:Uridine), EC 2.7.1.48
   dUTP + Uridine → dUDP + H+ + UMP  (cytosol)
   Genes: IC1_RS02800

20. uridine kinase (dATP:Uridine), EC 2.7.1.48
   dATP + Uridine → dADP + H+ + UMP  (cytosol)
   Genes: IC1_RS02800

21. uridine kinase (dGTP:Uridine), EC 2.7.1.48
   dGTP + Uridine → dGDP + H+ + UMP  (cytosol)
   Genes: IC1_RS02800

22. uridine kinase (dTTP:Uridine), EC 2.7.1.48
   dTTP + Uridine → dTDP + H+ + UMP  (cytosol)
   Genes: IC1_RS02800

23. yUMP synthetase, EC 4.2.1.70
   alpha-D-Ribose 5-phosphate + uracil ⇌ H2O + Pseudouridine 5-phosphate  (cytosol)
   Genes: ((IC1_RS24885 or IC1_RS31540 or IC1_RS01730) and IC1_RS05645) or ((IC1_RS17380 or WP_000440553.1) and unknown gene and IC1_RS00935 and unknown gene and IC1_RS05225 and unknown gene)